L-valine degradation III (oxidative Stickland reaction) in an organism or community that the file does not name
Subsystem of filtered-Reactions.tbl (DriesClose/Validation-PaRMMoSaHN), a genome-scale metabolic model of an organism or community that the file does not name. It holds 3 reactions and 1 gene.

- 2-Oxoglutarate + L-Leucine <-> L-Glutamate + 4MOP in the cytosol. L-Leucine:2-oxoglutarate aminotransferase (EC 2.6.1.42), encoded by MAHDIM_07335.
- 2-Oxoglutarate + L-Valine <-> L-Glutamate + 3-Methyl-2-oxobutanoate in the cytosol. L-Valine:2-oxoglutarate aminotransferase (EC 2.6.1.42), encoded by MAHDIM_07335.
- 2-Oxoglutarate + L-Isoleucine <-> L-Glutamate + 3MOP in the cytosol. L-Isoleucine:2-oxoglutarate aminotransferase (EC 2.6.1.42), encoded by MAHDIM_07335.